consensus_com (YunliEricHsieh/IMIC): Reactions with no subsystem (part 103 of 167)
Organism: an organism or community that the file does not name
47517 reactions and 12005 genes.

- 18 MNXM1 + 12 MNXM738702 + 6 MNXM731940 + MNXM8603 => 6 H2O + 12 MNXM5 + 6 MNXM13 + 6 MNXM740696 + MNXM8708 in the cytosol_12. MNXR137628_c12, encoded by HLV32_RS06025.
- MNXM5 + MNXM162 => MNXM738702 + MNXM13 + MNXM20 in the cytosol_12. MNXR191122_c12, encoded by HLV32_RS09760.
- MNXM20 + MNXM729177 => MNXM741173 + MNXM1563 in the cytosol_12. MNXR104301_c12, encoded by HLV32_RS09595.
- MNXM741173 + MNXM1514 => MNXM20 + MNXM759 in the cytosol_12. MNXR102169_c12, no gene assigned.
- MNXM20 + MNXM741553 => MNXM741173 + MNXM315 in the cytosol_12. MNXR146599_c12, encoded by HLV32_RS01310 or HLV32_RS07300.
- MNXM741664 + MNXM315 => MNXM730221 + MNXM741553 in the cytosol_12. MNXR151407_c12, encoded by HLV32_RS00160.
- MNXM728337 + MNXM730221 => MNXM1103447 + MNXM741664 in the cytosol_12. MNXR189610_c12_r, encoded by HLV32_RS00160.
- MNXM1103447 + MNXM741664 => MNXM728337 + MNXM730221 in the cytosol_12. MNXR189610_c12, encoded by HLV32_RS00160.
- MNXM3 + MNXM728337 + MNXM90879 => MNXM1 + MNXM11 + MNXM728294 + MNXM741226 in the cytosol_12. MNXR145295_c12, encoded by HLV32_RS00220 or HLV32_RS04205 and HLV32_RS09665.
- MNXM1 + cpd90019 => MNXM13 + MNXM11919 in the cytosol_12. MNXR137708_c12, encoded by HLV32_RS06370.
- MNXM11919 => MNXM101100 in the cytosol_12. MNXR137709_c12, no gene assigned.
- MNXM101100 => MNXM9 + MNXM3288 in the cytosol_12. MNXR137710_c12, encoded by HLV32_RS00060 and HLV32_RS00055.
- MNXM9 + MNXM3288 => MNXM101100 in the cytosol_12. MNXR137710_c12_r, encoded by HLV32_RS00060 and HLV32_RS00055.
- MNXM1107623 + MNXM101100 => MNXM9 + MNXM1100510 in the cytosol_12. MNXR114523_c12, encoded by HLV40_RS10095 or HLV40_RS03985.
- MNXM9 + MNXM1100510 => MNXM1107623 + MNXM101100 in the cytosol_12. MNXR114523_c12_r, encoded by HLV40_RS10095 or HLV40_RS03985.
- MNXM101100 => MNXM11919 in the cytosol_12. MNXR137709_c12_r, no gene assigned.
- MNXM1 + MNXM3 + MNXM11919 => MNXM40333 + MNXM83 in the cytosol_12. MNXR113468_c12, encoded by HLV32_RS02545 or HLV32_RS07465 or HLV32_RS07765 or HLV32_RS07610 or HLV32_RS08420 or HLV32_RS10415.
- MNXM40333 + MNXM1177 => MNXM3 + MNXM1108206 in the cytosol_12. MNXR96085_c12_r, encoded by HLV32_RS03250.
- MNXM3 + MNXM1108206 => MNXM40333 + MNXM1177 in the cytosol_12. MNXR96085_c12, encoded by HLV32_RS03250.
- MNXM1 + MNXM738702 + MNXM1177 => MNXM5 + MNXM9 + MNXM361 in the cytosol_12. MNXR96039_c12, no gene assigned.
- MNXM741173 + MNXM361 => MNXM1 + MNXM840 + MNXM20 in the cytosol_12. MNXR97074_c12_r, no gene assigned.
- MNXM1 + MNXM738702 + MNXM112 => MNXM5 + MNXM1233 in the cytosol_12. MNXR173151_c12, encoded by HLV32_RS02545 or HLV32_RS10415.
- MNXM5 + MNXM1233 => MNXM1 + MNXM738702 + MNXM112 in the cytosol_12. MNXR173151_c12_r, encoded by HLV32_RS02545 or HLV32_RS10415.
- MNXM112 => MNXM1108175 in the cytosol_12. MNXR153745_c12, encoded by HLV32_RS04570.
- MNXM1108175 => MNXM1092490 in the cytosol_12. MNXR157513_c12, encoded by HLV32_RS06840.
- MNXM3 + MNXM1092490 => MNXM1 + MNXM40333 + MNXM1106067 in the cytosol_12. MNXR157512_c12, no gene assigned.
- MNXM1 + MNXM738702 + MNXM1108175 => MNXM5 + MNXM1233 in the cytosol_12. MNXR191940_c12, encoded by HLV32_RS08065.
- MNXM5 + MNXM1233 => MNXM1 + MNXM738702 + MNXM1108175 in the cytosol_12. MNXR191940_c12_r, encoded by HLV32_RS10780.
- MNXM3 + MNXM1108175 => MNXM1 + MNXM40333 + MNXM1106067 in the cytosol_12. MNXR192436_c12, encoded by HLV32_RS02545 or HLV32_RS10415.
- MNXM1 + MNXM1104266 + MNXM733230 => MNXM26 + MNXM3159 in the cytosol_12. MNXR116529_c12, encoded by HLV32_RS06770.
- MNXM1 + MNXM26 + MNXM732926 => MNXM1094289 + MNXM418 in the cytosol_12. MNXR152866_c12_r, encoded by HLV32_RS00965.
- MNXM1094289 + MNXM418 => MNXM26 + MNXM732925 in the cytosol_12. MNXR152864_c12, encoded by HLV32_RS11725.
- MNXM1 + MNXM26 + MNXM729663 => MNXM738068 + MNXM739517 in the cytosol_12. MNXR134353_c12_r, encoded by HLV32_RS11275 and HLV32_RS11870 or HLV32_RS12495.
- MNXM3 + MNXM738068 + MNXM735771 => MNXM1 + MNXM11 + MNXM728294 + MNXM730898 in the cytosol_12. MNXR103120_c12, encoded by HLV32_RS01545.
- MNXM1 + MNXM1104266 + MNXM733231 => MNXM26 + MNXM3159 in the cytosol_12. MNXR173359_c12, no gene assigned.
- MNXM26 + MNXM725881 => MNXM1 + MNXM1104266 + MNXM733969 in the cytosol_12. MNXR108502_c12_r, encoded by HLV32_RS06770.
- MNXM1104266 + MNXM738259 => MNXM1106093 + MNXM96075 in the cytosol_12. MNXR152741_c12, encoded by HLV32_RS00070.
- MNXM3 + MNXM60 + MNXM96075 => MNXM1 + MNXM40333 + MNXM9 + MNXM738259 in the cytosol_12. MNXR153113_c12, encoded by HLV32_RS11125 and HLV32_RS11130 and HLV32_RS11135.
- MNXM1 + MNXM738783 => MNXM13 + MNXM1106156 in the cytosol_12. MNXR123164_c12, encoded by HLV32_RS02650.
- 2 MNXM1 + 2 MNXM738702 + MNXM19347 => 2 H2O + 2 MNXM5 + MNXM1093360 in the cytosol_12. MNXR112800_c12, no gene assigned.
- MNXM5 + MNXM3963 => MNXM738702 + MNXM13 + MNXM20 in the cytosol_12. MNXR173084_c12, encoded by HLV32_RS00525 or HLV32_RS01995 or HLV32_RS04315 or HLV32_RS06300 or HLV32_RS06910 or HLV32_RS07935 or HLV32_RS08205 or HLV32_RS10980 or HLV32_RS11335 or HLV32_RS11835.
- MNXM20 + MNXM76 => MNXM741173 + MNXM153 in the cytosol_12. MNXR105000_c12, encoded by HLV32_RS01310 or HLV32_RS07300.
- MNXM1106762 + MNXM153 => MNXM76 + MNXM404 in the cytosol_12. MNXR191848_c12_r, encoded by HLV32_RS00160.
- MNXM741173 + MNXM404 => MNXM20 + MNXM1106762 in the cytosol_12. MNXR192685_c12_r, encoded by HLV32_RS08335.
- MNXM1106762 + MNXM315 => MNXM404 + MNXM741553 in the cytosol_12. MNXR163296_c12_r, encoded by HLV32_RS00160.
- MNXM741173 + MNXM404 => MNXM20 + MNXM1106761 in the cytosol_12. MNXR192686_c12_r, encoded by HLV32_RS11080.
- MNXM3 + MNXM1106761 + MNXM90880 => MNXM1 + MNXM11 + MNXM728294 + MNXM739507 in the cytosol_12. MNXR145432_c12, encoded by HLV32_RS07225.
- MNXM1 + MNXM731940 => MNXM13 + MNXM727677 in the cytosol_12. MNXR145493_c12, encoded by HLV32_RS04120 or HLV32_RS04885.
- MNXM727276 + MNXM727677 => MNXM1104266 + MNXM740696 in the cytosol_12. MNXR152849_c12_r, encoded by HLV32_RS12255.
- MNXM1104266 + MNXM738499 => MNXM727276 + MNXM731117 in the cytosol_12. MNXR111474_c12, encoded by HLV32_RS04360.
- MNXM3 + MNXM727276 + MNXM3272 => MNXM11 + MNXM728294 + MNXM5744 in the cytosol_12. MNXR134817_c12, encoded by HLV32_RS06740.
- MNXM5744 + MNXM9622 => MNXM1 + MNXM727276 + MNXM6582 in the cytosol_12. MNXR136213_c12, no gene assigned.
- MNXM1 + MNXM83 + MNXM1102546 => MNXM11 + MNXM7283 in the cytosol_12. MNXR112247_c12, no gene assigned.
- MNXM83 + MNXM7283 => MNXM1 + MNXM11 + MNXM7286 in the cytosol_12. MNXR112248_c12, encoded by HLV32_RS04645.
- MNXM1 + MNXM3 + MNXM39 => H2O + MNXM13 + MNXM286 in the cytosol_12. rxn90013_c12, encoded by HLV32_RS00460.
- H2O + MNXM286 => MNXM1 + MNXM11 + MNXM432 in the cytosol_12. MNXR97173_c12, encoded by HLV32_RS11575.
- MNXM1 + MNXM39 + MNXM1103718 => H2O + MNXM13 + MNXM360 in the cytosol_12. rxn90014_c12, encoded by HLV32_RS00460.
- H2O + MNXM360 => MNXM1 + MNXM11 + MNXM266 in the cytosol_12. MNXR97203_c12, encoded by HLV32_RS11575.
- MNXM1 + MNXM1103553 + MNXM39 => H2O + MNXM13 + MNXM344 in the cytosol_12. rxn90015_c12, encoded by HLV32_RS00460.
- MNXM1103104 + MNXM344 => MNXM1 + MNXM1104823 + MNXM436 in the cytosol_12. MNXR190906_c12, encoded by HLV32_RS09625.
- MNXM1 + MNXM39 + MNXM1101474 => H2O + MNXM13 + MNXM452 in the cytosol_12. rxn90016_c12, encoded by HLV32_RS10230.
- H2O + MNXM452 => MNXM1 + MNXM11 + MNXM234 in the cytosol_12. MNXR97822_c12, no gene assigned.
- MNXM1 + MNXM39 => MNXM13 + MNXM1108018 in the cytosol_12. rxn90072_c12, encoded by HLV32_RS02545 or HLV32_RS07465 or HLV32_RS07765 or HLV32_RS07610 or HLV32_RS08420 or HLV32_RS10415.
- MNXM46 + MNXM1 + MNXM9 => H2O + MNXM73 + MNXM13 in the cytosol_12. MNXR103096_c12, encoded by HLV40_RS11160 and HLV40_RS11165.
- H2O + MNXM73 + MNXM1105881 => MNXM9 + MNXM1106047 in the cytosol_12. MNXR190121_c12, no gene assigned.
- MNXM9 + MNXM1106047 => H2O + MNXM73 + MNXM1105881 in the cytosol_12. MNXR190121_c12_r, encoded by HLV32_RS04940.
- MNXM3 + MNXM1105881 => MNXM1 + MNXM40333 + MNXM1105998 in the cytosol_12. MNXR190176_c12, encoded by HLV32_RS01915 or HLV32_RS09100.
- MNXM1105998 => MNXM1105999 in the cytosol_12. MNXR95804_c12, encoded by HLV32_RS07680.
- MNXM1105999 => MNXM1105998 in the cytosol_12. MNXR95804_c12_r, encoded by HLV32_RS00360.
- 5 MNXM1 + 3 MNXM738702 + MNXM107 => MNXM729302 + 2 H2O + 3 MNXM5 in the cytosol_12. MNXR102063_c12, encoded by HLV40_RS12980 or HLV40_RS03865 or HLV40_RS12980 or HLV40_RS12985.
- MNXM5 + MNXM1105855 => MNXM1 + MNXM738702 + MNXM1104491 in the cytosol_12. MNXR192435_c12, encoded by HLV32_RS02095 or HLV32_RS02185 or HLV32_RS02090 or HLV32_RS04005 or HLV32_RS12120.
- MNXM1 + MNXM738702 + MNXM1104491 => MNXM5 + MNXM1105855 in the cytosol_12. MNXR192435_c12_r, encoded by HLV32_RS03150.
- MNXM1105855 => MNXM1106065 in the cytosol_12. MNXR192017_c12_r, encoded by HLV32_RS09025.
- MNXM1106065 => MNXM1105858 in the cytosol_12. MNXR192018_c12, encoded by HLV32_RS02645.
- MNXM1093344 + MNXM1106065 => MNXM9 + MNXM1104130 in the cytosol_12. MNXR145639_c12_r, no gene assigned.
- H2O + MNXM1104130 => MNXM1137670 + MNXM1093344 in the cytosol_12. MNXR145626_c12, encoded by HLV32_RS12120.
- MNXM1137670 + MNXM736965 => MNXM1107192 + MNXM1106720 in the cytosol_12. MNXR148097_c12_r, encoded by HLV32_RS10985.
- MNXM1107192 + MNXM1106720 => MNXM1137670 + MNXM736965 in the cytosol_12. MNXR148097_c12, encoded by HLV32_RS08065.
- MNXM1137670 + MNXM729800 => H2O + MNXM10816 in the cytosol_12. MNXR96248_c12_r, encoded by HLV32_RS06740.
- H2O + MNXM10816 => MNXM1137670 + MNXM729800 in the cytosol_12. MNXR96248_c12, encoded by HLV32_RS02185 or HLV32_RS02090 or HLV32_RS04005 or HLV32_RS12120.
- MNXM729800 + MNXM727688 => H2O + MNXM727684 in the cytosol_12. MNXR173808_c12_r, encoded by HLV40_RS01140.
- H2O + MNXM727684 => MNXM729800 + MNXM727688 in the cytosol_12. MNXR173808_c12, encoded by HLV40_RS03645.
- MNXM1105026 + MNXM736965 => MNXM1107192 + MNXM1106720 in the cytosol_12. MNXR173330_c12_r, encoded by HLV32_RS04360.
- MNXM1107192 + MNXM1106720 => MNXM1105026 + MNXM736965 in the cytosol_12. MNXR173330_c12, encoded by HLV32_RS04360.
- MNXM3 + MNXM1105026 => MNXM1 + MNXM40333 + MNXM1105856 in the cytosol_12. MNXR107081_c12, encoded by HLV32_RS04110.
- MNXM1 + MNXM25 + MNXM1105937 => MNXM737340 + MNXM1105762 in the cytosol_12. MNXR192660_c12, encoded by HLV40_RS11745.
- MNXM46 + MNXM1105762 => MNXM1 + MNXM1107192 + MNXM1105937 in the cytosol_12. MNXR192647_c12_r, encoded by HLV40_RS11145.
- MNXM1 + MNXM1104435 + MNXM1105937 => MNXM1105762 + MNXM1104661 in the cytosol_12. MNXR192389_c12, encoded by HLV40_RS13170 or HLV40_RS05740 and HLV40_RS13170.
- MNXM1105762 + MNXM1104661 => MNXM1 + MNXM1104435 + MNXM1105937 in the cytosol_12. MNXR192389_c12_r, encoded by HLV40_RS05760.
- H2O + MNXM1104435 => MNXM1 + MNXM402 + MNXM727276 in the cytosol_12. MNXR190982_c12, encoded by HLV32_RS06740.
- 4 MNXM1 + MNXM726770 => 4 MNXM13 + MNXM1322 in the cytosol_12. MNXR146717_c12, encoded by HLV40_RS06040.
- MNXM1 + MNXM728548 + MNXM734522 => MNXM740696 + MNXM737416 in the cytosol_12. MNXR151279_c12, encoded by HLV40_RS05675.
- MNXM1103718 + MNXM737416 => MNXM1 + MNXM11 + MNXM736330 in the cytosol_12. MNXR153303_c12, encoded by HLV32_RS04650.
- H2O + MNXM1 + MNXM2073 => MNXM729302 + MNXM737266 in the cytosol_12. MNXR152979_c12, encoded by HLV40_RS09385.
- MNXM729302 + 2 MNXM3 + MNXM60 => 2 MNXM1 + 2 MNXM40333 + MNXM9 + MNXM138 in the cytosol_12. MNXR96486_c12, encoded by HLV32_RS06770 or HLV32_RS10645.
- MNXM40333 + MNXM138 => MNXM3 + MNXM742 in the cytosol_12. MNXR106966_c12_r, encoded by HLV32_RS06770.
- H2O + MNXM3 + MNXM90585 => MNXM1 + MNXM40333 + MNXM729216 in the cytosol_12. MNXR152984_c12, no gene assigned.
- 3 MNXM1 + MNXM1108522 + MNXM730505 => MNXM40333 + MNXM2680 in the cytosol_12. MNXR100602_c12, encoded by HLV40_RS07875.
- MNXM1108522 + MNXM2680 => MNXM40333 + MNXM1104341 in the cytosol_12. MNXR188232_c12, encoded by HLV40_RS08280.
- MNXM40333 + MNXM1104341 => MNXM1108522 + MNXM2680 in the cytosol_12. MNXR188232_c12_r, encoded by HLV40_RS08280.
- MNXM1108522 => MNXM1107947 in the cytosol_12. MNXR192676_c12_r, encoded by HLV40_RS07730.
- MNXM1107947 => MNXM1108522 in the cytosol_12. MNXR192676_c12, encoded by HLV40_RS07730.
- MNXM40333 + MNXM2680 => 3 MNXM1 + MNXM1108522 + MNXM730505 in the cytosol_12. MNXR100602_c12_r, encoded by HLV40_RS03980.
- MNXM1 + MNXM727276 + MNXM7607 => MNXM1104352 + MNXM740696 in the cytosol_12. MNXR134954_c12, encoded by HLV40_RS11390 and HLV40_RS11395.
- H2O + MNXM1104352 => MNXM1 + MNXM236 + MNXM727276 in the cytosol_12. MNXR190988_c12, no gene assigned.
- 2 MNXM1 + MNXM92581 => MNXM13 + MNXM162700 in the cytosol_12. MNXR135981_c12, encoded by HLV40_RS08905 and HLV40_RS10825.
- 2 MNXM1 + MNXM742 => MNXM729302 + MNXM13 in the cytosol_12. MNXR96481_c12, encoded by HLV40_RS07875.
- MNXM729302 + MNXM3 + MNXM88512 => MNXM1 + MNXM40333 + MNXM9 + MNXM88510 in the cytosol_12. MNXR100252_c12, encoded by HLV32_RS04120 or HLV32_RS04885.
- 2 MNXM1 + MNXM740002 => MNXM13 + MNXM733923 in the cytosol_12. MNXR146147_c12, encoded by HLV40_RS15605 or HLV40_RS15605.
- MNXM1 + MNXM3 + MNXM741369 => MNXM332 + MNXM735498 in the cytosol_12. MNXR149175_c12, encoded by HLV40_RS03025.
- MNXM40333 + MNXM332 => MNXM1 + MNXM3 + MNXM11 in the cytosol_12. MNXR103113_c12_r, encoded by HLV40_RS08905 and HLV40_RS10825.
- MNXM1 + MNXM738702 + MNXM10116 => MNXM5 + MNXM10035 in the cytosol_12. MNXR134956_c12, encoded by HLV40_RS00445.
- MNXM10035 => H2O + MNXM9168 in the cytosol_12. MNXR134957_c12, encoded by HLV40_RS08905 and HLV40_RS10825.
- H2O + MNXM9168 => MNXM10035 in the cytosol_12. MNXR134957_c12_r, encoded by HLV40_RS08905 and HLV40_RS10825.
- MNXM5 + MNXM10035 => MNXM1 + MNXM738702 + MNXM10116 in the cytosol_12. MNXR134956_c12_r, encoded by HLV40_RS00445.
- MNXM1 + MNXM66 + MNXM162484 => MNXM740696 + MNXM734212 in the cytosol_12. MNXR135829_c12, encoded by HLV40_RS10415.
- H2O + MNXM734212 => MNXM1 + MNXM236 + MNXM66 in the cytosol_12. MNXR101146_c12, encoded by HLV40_RS07465 and HLV40_RS03880 and HLV40_RS12370.
- 2 MNXM1 + MNXM11395 => MNXM13 + MNXM7306 in the cytosol_12. MNXR136233_c12, encoded by HLV40_RS05645 or HLV40_RS10655 or HLV40_RS12845 or HLV40_RS09905 or HLV40_RS10655.
- MNXM1 + MNXM739527 => MNXM13 + MNXM328 in the cytosol_12. MNXR95940_c12, encoded by HLV40_RS10410 and HLV40_RS10505.
- H2O + MNXM328 => MNXM729302 + MNXM1243 in the cytosol_12. MNXR95529_c12, encoded by HLV40_RS02550.
- H2O + 2 MNXM1 + MNXM1243 => MNXM729302 + MNXM13 + MNXM118 in the cytosol_12. MNXR96800_c12, encoded by HLV40_RS12805.
- MNXM729302 + MNXM3 + MNXM739669 => MNXM1 + MNXM40333 + MNXM9 + MNXM88508 in the cytosol_12. MNXR152179_c12, encoded by HLV32_RS04645.
- 2 MNXM1 + MNXM738702 + MNXM1105928 => MNXM5 + MNXM1107623 in the cytosol_12. MNXR192655_c12, encoded by HLV40_RS05645 or HLV40_RS10655 or HLV40_RS12845 or HLV40_RS09905 or HLV40_RS10655.
- MNXM234 + MNXM1107623 + MNXM1102150 => MNXM1 + MNXM1103936 + MNXM257 + MNXM1105928 in the cytosol_12. MNXR191201_c12, encoded by HLV32_RS08030.
- MNXM1103936 + MNXM740461 => MNXM729302 + MNXM1102150 + MNXM731218 in the cytosol_12. MNXR144590_c12, encoded by HLV40_RS07730.
- H2O + MNXM732866 + MNXM1102150 => MNXM1103936 + MNXM959 in the cytosol_12. MNXR188445_c12, encoded by HLV40_RS15730.
- MNXM5 + MNXM1103936 => MNXM1 + MNXM738702 + MNXM281 in the cytosol_12. MNXR190914_c12_r, encoded by HLV32_RS08700.
- 2 MNXM1 + MNXM92575 => MNXM13 + MNXM162980 in the cytosol_12. MNXR135980_c12, encoded by HLV40_RS09385.
- 2 MNXM1 + MNXM11361 => MNXM13 + MNXM7295 in the cytosol_12. MNXR136232_c12, encoded by HLV40_RS13090.
- 2 MNXM1 + MNXM92576 => MNXM13 + MNXM1945 in the cytosol_12. MNXR135983_c12, encoded by HLV40_RS10795.
- MNXM1 + MNXM1104451 + MNXM1105937 => MNXM13 + MNXM1105762 + MNXM1104270 in the cytosol_12. MNXR192595_c12, encoded by HLV40_RS09385.
- H2O + MNXM1104270 => MNXM162788 in the cytosol_12. MNXR147976_c12_r, encoded by HLV32_RS10625.
- MNXM162788 => H2O + MNXM1104270 in the cytosol_12. MNXR147976_c12, encoded by HLV32_RS10625.
- MNXM162788 => MNXM1105912 in the cytosol_12. MNXR108069_c12_r, encoded by HLV40_RS03730.
- MNXM8 + MNXM1105912 => MNXM1 + MNXM10 + MNXM1103802 in the cytosol_12. MNXR189650_c12, encoded by HLV40_RS01495.
- MNXM1 + MNXM10 + MNXM1979 => MNXM8 + MNXM759 in the cytosol_12. MNXR109761_c12_r, encoded by HLV40_RS14080.
- MNXM8 + MNXM759 => MNXM1 + MNXM10 + MNXM1979 in the cytosol_12. MNXR109761_c12, encoded by HLV40_RS13660.
- MNXM1 + MNXM10 + MNXM1737 => MNXM8 + MNXM169454 in the cytosol_12. MNXR106988_c12_r, encoded by HLV40_RS15605.
- MNXM8 + MNXM169454 => MNXM1 + MNXM10 + MNXM1737 in the cytosol_12. MNXR106988_c12, encoded by HLV40_RS15605.
- MNXM1 + MNXM10 + MNXM1104585 => MNXM8 + MNXM1104693 in the cytosol_12. MNXR188214_c12_r, encoded by HLV40_RS04390.
- MNXM8 + MNXM1104693 => MNXM1 + MNXM10 + MNXM1104585 in the cytosol_12. MNXR188214_c12, encoded by HLV40_RS14815 and HLV40_RS00050.
- MNXM1 + MNXM10 + MNXM735455 => MNXM8 + MNXM1281 in the cytosol_12. MNXR147964_c12_r, encoded by HLV40_RS08905 and HLV40_RS10825.
- MNXM8 + MNXM1277 => MNXM1 + MNXM10 + MNXM1024 in the cytosol_12. MNXR100066_c12, no gene assigned.
- MNXM10 + MNXM1105939 => 4 MNXM1 + MNXM8 + MNXM1104364 in the cytosol_12. MNXR100555_c12_r, encoded by HLV40_RS08905 and HLV40_RS10825.
- 4 MNXM1 + MNXM8 + MNXM1104364 => MNXM10 + MNXM1105939 in the cytosol_12. MNXR100555_c12, encoded by HLV40_RS10150 and HLV40_RS10155 and HLV40_RS16600 and HLV40_RS03990 or HLV40_RS09385.
- MNXM1 + MNXM10 + MNXM1637 => MNXM8 + MNXM1105737 in the cytosol_12. MNXR147647_c12_r, encoded by HLV40_RS01995 and HLV40_RS04195 or HLV40_RS04195 and HLV40_RS11455.
- MNXM8 + MNXM1105737 => MNXM1 + MNXM10 + MNXM1637 in the cytosol_12. MNXR147647_c12, encoded by HLV40_RS00945.
- MNXM1 + MNXM10 + MNXM729595 => MNXM8 + MNXM1104965 in the cytosol_12. MNXR96232_c12_r, encoded by HLV40_RS00110.
- MNXM8 + MNXM727604 => MNXM1 + MNXM10 + MNXM541 in the cytosol_12. MNXR102527_c12, encoded by HLV32_RS10750.
- MNXM1 + MNXM10 + MNXM731183 => MNXM8 + MNXM1045 in the cytosol_12. MNXR145528_c12_r, encoded by HLV40_RS15025.
- MNXM8 + MNXM1045 => MNXM1 + MNXM10 + MNXM731183 in the cytosol_12. MNXR145528_c12, encoded by HLV40_RS15025.
- MNXM1 + MNXM10 + MNXM729613 => MNXM8 + MNXM1104590 in the cytosol_12. MNXR145654_c12_r, encoded by HLV40_RS11850 and HLV40_RS13495.
- MNXM8 + MNXM1104590 => MNXM1 + MNXM10 + MNXM729613 in the cytosol_12. MNXR145654_c12, encoded by HLV40_RS04175.
- MNXM1 + MNXM10 + MNXM457 => MNXM8 + MNXM90 in the cytosol_12. MNXR96697_c12_r, encoded by HLV40_RS09465.
- MNXM8 + MNXM736788 => MNXM1 + MNXM10 + MNXM736874 in the cytosol_12. MNXR146204_c12, encoded by HLV32_RS01565.
- 2 MNXM1 + MNXM11397 => MNXM13 + MNXM7307 in the cytosol_12. MNXR136231_c12, encoded by HLV40_RS15725 and HLV40_RS12355.
- MNXM1 + MNXM737340 + MNXM729595 => H2O + MNXM739483 in the cytosol_12. MNXR99706_c12, encoded by HLV40_RS00110.
- H2O + MNXM739483 => MNXM1 + MNXM737340 + MNXM729595 in the cytosol_12. MNXR99706_c12_r, encoded by HLV40_RS00110.
- MNXM1 + 2 MNXM1107755 => MNXM270 + MNXM737103 in the cytosol_12. MNXR192030_c12, encoded by HLV40_RS03880.
- MNXM3 + MNXM270 => MNXM1 + MNXM40333 + MNXM1105927 in the cytosol_12. MNXR192609_c12, encoded by HLV32_RS06830.
- H2O + MNXM1105927 => MNXM9 + MNXM270 in the cytosol_12. MNXR192636_c12, encoded by HLV32_RS10965.
- MNXM3 + MNXM270 => MNXM1 + MNXM40333 + MNXM1105928 in the cytosol_12. MNXR192610_c12, no gene assigned.
- H2O + MNXM1105928 => MNXM9 + MNXM270 in the cytosol_12. MNXR192637_c12, encoded by HLV32_RS03185.
- 2 MNXM1 + MNXM738702 + MNXM270 => MNXM5 + MNXM727501 in the cytosol_12. MNXR153582_c12_r, encoded by HLV40_RS06675 and HLV40_RS11555 or HLV40_RS01005.
- MNXM5 + MNXM737068 => MNXM1 + MNXM738702 + MNXM146363 in the cytosol_12. MNXR173194_c12, encoded by HLV32_RS02545 or HLV32_RS07610 or HLV32_RS08420 or HLV32_RS10415.
- MNXM1 + MNXM738702 + MNXM146363 => MNXM5 + MNXM737068 in the cytosol_12. MNXR173194_c12_r, encoded by HLV32_RS02545 or HLV32_RS07610 or HLV32_RS08420 or HLV32_RS10415.
- MNXM5 + MNXM737068 => MNXM1 + MNXM738702 + MNXM5071 in the cytosol_12. MNXR173195_c12, encoded by HLV32_RS08010.
- 2 MNXM1 + MNXM734049 => MNXM13 + MNXM32178 in the cytosol_12. MNXR146145_c12, encoded by HLV40_RS05705 or HLV40_RS11835.
- MNXM32178 + MNXM738204 => MNXM1 + MNXM34810 + MNXM7493 in the cytosol_12. MNXR152960_c12, encoded by HLV40_RS08905 and HLV40_RS10825.
- 2 MNXM1 + MNXM66 + MNXM728703 => MNXM740696 + MNXM732146 in the cytosol_12. MNXR135830_c12, encoded by HLV40_RS13630.
- H2O + MNXM732146 => 2 MNXM1 + MNXM66 + MNXM65309 in the cytosol_12. MNXR135846_c12, encoded by HLV40_RS11605.
- H2O + MNXM1 + MNXM1103734 => MNXM729302 + MNXM1532 in the cytosol_12. MNXR189560_c12, encoded by HLV40_RS11840 or HLV40_RS03995 and HLV40_RS16605 and HLV40_RS09940 or HLV40_RS10105.
- MNXM1 + MNXM738702 + MNXM1532 => MNXM5 + MNXM1178 in the cytosol_12. MNXR95898_c12_r, encoded by HLV40_RS05780.
- H2O + MNXM1178 => MNXM9 + MNXM737103 in the cytosol_12. MNXR96145_c12, encoded by HLV32_RS01115.
- MNXM737103 + MNXM1102295 => 2 H2O + MNXM1 + MNXM9 + MNXM1107755 in the cytosol_12. MNXR190029_c12, encoded by HLV40_RS12805.
- H2O + MNXM1 + MNXM1103718 => MNXM729302 + MNXM1101474 in the cytosol_12. MNXR190283_c12, encoded by HLV40_RS01995 and HLV40_RS04195 or HLV40_RS04195 and HLV40_RS11455.
- MNXM1101474 + MNXM1105057 => MNXM1 + MNXM738283 + MNXM1102128 in the cytosol_12. MNXR188393_c12, encoded by HLV32_RS07390.
- H2O + MNXM1 + MNXM360 => MNXM729302 + MNXM452 in the cytosol_12. MNXR155694_c12, encoded by HLV40_RS09440.
- MNXM1103104 + MNXM452 => MNXM1 + MNXM1104823 + MNXM572 in the cytosol_12. MNXR190954_c12, encoded by HLV32_RS05110.
- MNXM1 + MNXM3 + MNXM729643 => MNXM332 + MNXM1103715 in the cytosol_12. MNXR190018_c12, encoded by HLV40_RS16555.
- 3 MNXM1 + 2 MNXM332 + 2 MNXM1103715 + MNXM729102 => 2 MNXM3 + MNXM728243 + 2 MNXM746334 in the cytosol_12. MNXR184496_c12_r, encoded by HLV40_RS01115.
- MNXM3 + MNXM548 => MNXM1 + MNXM40333 + MNXM366 in the cytosol_12. MNXR103357_c12, no gene assigned.
- MNXM1 + MNXM29 + MNXM741253 => MNXM13 + MNXM740461 in the cytosol_12. MNXR144963_c12, encoded by HLV40_RS12805.
- 2 MNXM1 + MNXM11399 => MNXM13 + MNXM7308 in the cytosol_12. MNXR136230_c12, no gene assigned.
- MNXM1 + MNXM1104283 + MNXM1105937 => MNXM1105762 + MNXM1104173 in the cytosol_12. MNXR192391_c12, encoded by HLV40_RS08975 and HLV40_RS12165.
- MNXM1105762 + MNXM1104173 => MNXM1 + MNXM1104283 + MNXM1105937 in the cytosol_12. MNXR192391_c12_r, no gene assigned.
- MNXM1104283 + MNXM66 => MNXM727276 + MNXM734522 in the cytosol_12. MNXR126823_c12, encoded by HLV40_RS01025.
- MNXM3 + MNXM727276 + MNXM3273 => MNXM11 + MNXM728294 + MNXM5746 in the cytosol_12. MNXR134818_c12, encoded by HLV32_RS06740.
- MNXM5746 + MNXM9621 => MNXM1 + MNXM727276 + MNXM6581 in the cytosol_12. MNXR136215_c12, encoded by HLV32_RS01280.
- MNXM1 + MNXM2195 => MNXM13 + MNXM1886 in the cytosol_12. MNXR102201_c12, encoded by HLV40_RS01995 and HLV40_RS04195 or HLV40_RS04195 and HLV40_RS11455.
- MNXM1 + MNXM738702 + MNXM735438 + MNXM1886 => H2O + MNXM5 + MNXM1635 in the cytosol_12. MNXR109272_c12, encoded by HLV40_RS09990.
- MNXM1102072 + MNXM1635 => MNXM1 + MNXM1102167 + MNXM1707 in the cytosol_12. MNXR188581_c12, encoded by HLV40_RS02355.
- MNXM738702 + MNXM735438 + MNXM1707 => H2O + MNXM1 + MNXM5 + MNXM1903 in the cytosol_12. MNXR109273_c12, encoded by HLV40_RS02440.
- 2 MNXM1 + MNXM11359 => MNXM13 + MNXM7294 in the cytosol_12. MNXR136229_c12, encoded by HLV40_RS15780 and HLV40_RS15770.
- 2 MNXM1 + MNXM92580 => MNXM13 + MNXM146608 in the cytosol_12. MNXR135982_c12, encoded by HLV40_RS11850 and HLV40_RS13495.
- 2 MNXM1 + MNXM66 + MNXM162372 => MNXM740696 + MNXM91047 in the cytosol_12. MNXR135828_c12, encoded by HLV40_RS08905 and HLV40_RS10825.
- MNXM1106160 + MNXM740696 => MNXM1 + MNXM727276 + MNXM728536 in the cytosol_12. MNXR150904_c12_r, encoded by HLV40_RS15605.
- 2 H2O + 2 MNXM1 + MNXM1756 => 2 MNXM729302 + MNXM13 + MNXM1152 in the cytosol_12. MNXR104239_c12, encoded by HLV40_RS15605.
- MNXM20 + MNXM1152 => MNXM741173 + MNXM1763 in the cytosol_12. MNXR104477_c12, encoded by HLV40_RS05645 or HLV40_RS10655 or HLV40_RS12845 or HLV40_RS09905 or HLV40_RS10655.
- H2O + MNXM8 + MNXM1763 => 2 MNXM1 + MNXM10 + MNXM1757 in the cytosol_12. MNXR104368_c12, encoded by HLV40_RS02305.
- H2O + MNXM1757 => MNXM25 + MNXM741173 in the cytosol_12. MNXR104362_c12, encoded by HLV40_RS13055 and HLV40_RS14900.
- MNXM25 + MNXM232 => MNXM737340 + MNXM191 in the cytosol_12. MNXR99641_c12, encoded by HLV40_RS10660 or HLV40_RS10670 or HLV40_RS10665.
- MNXM737340 + MNXM252 => MNXM25 + MNXM235 in the cytosol_12. MNXR97425_c12, encoded by HLV32_RS01385.
- MNXM1104453 + MNXM235 => MNXM11 + MNXM1103557 in the cytosol_12. MNXR188600_c12_r, no gene assigned.
- MNXM25 + MNXM1104266 => MNXM1104774 + MNXM26 in the cytosol_12. MNXR188880_c12_r, no gene assigned.
- MNXM1104774 + MNXM739527 => MNXM1 + MNXM727276 + MNXM1756 in the cytosol_12. MNXR190716_c12, encoded by HLV40_RS12790.
- 2 MNXM1 + MNXM66 + MNXM728537 => MNXM740696 + MNXM732966 in the cytosol_12. MNXR135827_c12, encoded by HLV40_RS03415.
- MNXM728537 + MNXM732966 => MNXM740696 + MNXM731669 in the cytosol_12. MNXR135726_c12, no gene assigned.
- MNXM1103718 + MNXM731669 => MNXM1 + MNXM11 + MNXM734067 in the cytosol_12. MNXR153306_c12, encoded by HLV32_RS04650.
- 2 MNXM1 + MNXM92578 => MNXM13 + MNXM162770 in the cytosol_12. MNXR135984_c12, encoded by HLV40_RS05865 and HLV40_RS12715.
- MNXM1 + MNXM1106160 + MNXM1105937 => MNXM1105762 + MNXM1104633 in the cytosol_12. MNXR192393_c12, encoded by HLV40_RS12450 and HLV40_RS03505.
- H2O + MNXM1104633 => MNXM1106166 in the cytosol_12. MNXR192055_c12_r, encoded by HLV40_RS04180.
- MNXM1106166 => H2O + MNXM1104633 in the cytosol_12. MNXR192055_c12, encoded by HLV40_RS04180.
- MNXM1105762 + MNXM1104633 => MNXM1 + MNXM1106160 + MNXM1105937 in the cytosol_12. MNXR192393_c12_r, encoded by HLV40_RS12450 and HLV40_RS03505.
- 2 MNXM1 + MNXM11393 => MNXM13 + MNXM7305 in the cytosol_12. MNXR136228_c12, encoded by HLV40_RS05710 or HLV40_RS03990 and HLV40_RS16600 and HLV40_RS10150 and HLV40_RS10155.
- MNXM1 + MNXM1104529 + MNXM728567 => MNXM740696 + MNXM1107761 in the cytosol_12. MNXR146649_c12, encoded by HLV40_RS03525 or HLV40_RS05370 and HLV40_RS01860 and HLV40_RS14195 and HLV40_RS09935 and HLV40_RS06205 and HLV40_RS01745.
- H2O + MNXM1107761 => MNXM26 + MNXM1107764 in the cytosol_12. MNXR192046_c12, encoded by HLV40_RS08140.
- MNXM728567 + MNXM1107764 => MNXM740696 + MNXM722355 in the cytosol_12. MNXR146624_c12, encoded by HLV40_RS15605.
- H2O + MNXM722355 => 2 MNXM1 + MNXM1104823 + MNXM731934 in the cytosol_12. MNXR146734_c12, encoded by HLV40_RS08495.
- MNXM1 + MNXM738702 + MNXM1384 => MNXM5 + MNXM9 + MNXM1062 in the cytosol_12. MNXR95530_c12, encoded by HLV40_RS07465 and HLV40_RS03880 and HLV40_RS12370.
- MNXM5 + MNXM740330 => MNXM1 + MNXM738702 + MNXM730690 in the cytosol_12. MNXR173234_c12, encoded by HLV32_RS02545 or HLV32_RS10415.
- H2O + 3 MNXM1 + MNXM1122 => 2 MNXM729302 + 2 MNXM13 in the cytosol_12. MNXR95786_c12, encoded by HLV40_RS00060.
- MNXM729302 + MNXM770 => H2O + MNXM1 + MNXM1992 in the cytosol_12. MNXR107426_c12, encoded by HLV40_RS09385.
- MNXM1 + MNXM1455 => H2O + MNXM13 + MNXM730763 in the cytosol_12. MNXR145290_c12, encoded by HLV40_RS11625 or HLV40_RS11620.
- MNXM730763 => MNXM739946 + MNXM735090 in the cytosol_12. MNXR151536_c12, encoded by HLV40_RS08905 and HLV40_RS10825.
- MNXM737787 + MNXM735090 => H2O + MNXM741553 in the cytosol_12. MNXR146597_c12, encoded by HLV40_RS01995 and HLV40_RS04195 or HLV40_RS04195 and HLV40_RS11455.
- MNXM1103447 + MNXM741553 => MNXM728337 + MNXM315 in the cytosol_12. MNXR136554_c12, encoded by HLV32_RS00160.
- MNXM76 + MNXM315 => MNXM153 + MNXM741553 in the cytosol_12. MNXR136556_c12, encoded by HLV32_RS04895 and HLV32_RS04905 and HLV32_RS04900.
- MNXM728337 + MNXM153 => MNXM1103447 + MNXM76 in the cytosol_12. MNXR189521_c12_r, encoded by HLV32_RS00160.
- MNXM1103447 + MNXM76 => MNXM728337 + MNXM153 in the cytosol_12. MNXR189521_c12, encoded by HLV32_RS00160.
- MNXM741664 + MNXM153 => MNXM76 + MNXM730221 in the cytosol_12. MNXR140524_c12_r, encoded by HLV32_RS00160.
- MNXM730221 + MNXM741553 => MNXM741664 + MNXM315 in the cytosol_12. MNXR151407_c12_r, encoded by HLV32_RS00160.
- MNXM741173 + MNXM315 => MNXM20 + MNXM741553 in the cytosol_12. MNXR146599_c12_r, encoded by HLV32_RS09845.
- MNXM20 + MNXM268 => MNXM741173 + MNXM263 in the cytosol_12. MNXR95160_c12, encoded by HLV32_RS02905 or HLV32_RS09700.
- MNXM741173 + MNXM263 => MNXM20 + MNXM268 in the cytosol_12. MNXR95160_c12_r, encoded by HLV32_RS02905 or HLV32_RS09700.
- MNXM20 + MNXM279 => MNXM741173 + MNXM1887 in the cytosol_12. MNXR107300_c12, encoded by HLV32_RS04360.
- MNXM741173 + MNXM1887 => MNXM20 + MNXM279 in the cytosol_12. MNXR107300_c12_r, encoded by HLV32_RS03090.
- MNXM20 + MNXM713 => MNXM741173 + MNXM594 in the cytosol_12. MNXR95161_c12, encoded by HLV32_RS08100.
- MNXM741173 + MNXM594 => MNXM20 + MNXM713 in the cytosol_12. MNXR95161_c12_r, encoded by HLV32_RS08100.
- MNXM20 + MNXM1108289 => MNXM741173 + MNXM2484 in the cytosol_12. MNXR147724_c12, encoded by HLV32_RS06770.
- MNXM741173 + MNXM2484 => MNXM20 + MNXM1108289 in the cytosol_12. MNXR147724_c12_r, encoded by HLV32_RS06770.
- MNXM20 + MNXM730546 => MNXM741173 + MNXM10318 in the cytosol_12. MNXR151806_c12, encoded by HLV32_RS00950.
- MNXM741173 + MNXM10318 => MNXM20 + MNXM730546 in the cytosol_12. MNXR151806_c12_r, encoded by HLV32_RS00215.
- MNXM20 + MNXM1104915 => MNXM741173 + MNXM1785 in the cytosol_12. MNXR148792_c12, encoded by HLV32_RS06445.
- MNXM741173 + MNXM1785 => MNXM20 + MNXM1104915 in the cytosol_12. MNXR148792_c12_r, encoded by HLV32_RS04360.
- MNXM20 + MNXM696 => MNXM741173 + MNXM737312 in the cytosol_12. MNXR149850_c12, encoded by HLV32_RS08235.
- MNXM5 + MNXM737312 => MNXM738702 + MNXM13 + MNXM153 in the cytosol_12. MNXR146106_c12, encoded by HLV40_RS03175.
- MNXM153 + MNXM741553 => MNXM76 + MNXM315 in the cytosol_12. MNXR136556_c12_r, no gene assigned.
- MNXM728337 + MNXM315 => MNXM1103447 + MNXM741553 in the cytosol_12. MNXR136554_c12_r, encoded by HLV32_RS00160.
- MNXM1103447 + MNXM741173 => MNXM20 + MNXM728337 in the cytosol_12. MNXR190730_c12_r, no gene assigned.
- MNXM3 + MNXM60 + MNXM20 => MNXM1 + MNXM40333 + MNXM9 + MNXM1093495 in the cytosol_12. MNXR111772_c12, no gene assigned.
- MNXM1 + MNXM738702 + MNXM1093495 => MNXM5 + MNXM162 in the cytosol_12. MNXR191205_c12_r, encoded by HLV32_RS09760.
- MNXM8 + MNXM162 => MNXM10 + MNXM13 + MNXM20 in the cytosol_12. MNXR115984_c12, encoded by HLV32_RS09760.
- MNXM20 + MNXM733010 => MNXM741173 + MNXM1106168 in the cytosol_12. MNXR148083_c12, encoded by HLV32_RS08065.
- MNXM741173 + MNXM1106168 => MNXM20 + MNXM733010 in the cytosol_12. MNXR148083_c12_r, encoded by HLV32_RS02545 or HLV32_RS07465 or HLV32_RS07765 or HLV32_RS07610 or HLV32_RS08420 or HLV32_RS10415.
- MNXM1 + MNXM20 + MNXM738804 => MNXM741173 + MNXM276 in the cytosol_12. MNXR95923_c12_r, encoded by HLV32_RS01940.
- MNXM741173 + MNXM817 => MNXM730 + MNXM741175 in the cytosol_12. MNXR102221_c12, encoded by HLV32_RS08520.
- MNXM3 + MNXM730 => MNXM40333 + MNXM1384 in the cytosol_12. MNXR95256_c12, encoded by HLV40_RS12805.
- MNXM40333 + MNXM1384 => MNXM3 + MNXM730 in the cytosol_12. MNXR95256_c12_r, encoded by HLV40_RS13090.
- H2O + MNXM3 + MNXM726888 => MNXM1 + MNXM40333 + MNXM1105858 + MNXM1137670 in the cytosol_12. MNXR96243_c12, encoded by HLV32_RS10980 or HLV32_RS11335.
- H2O + MNXM1 + MNXM406 => MNXM2077 in the cytosol_12. MNXR109826_c12, encoded by HLV40_RS04175.
- MNXM2077 => MNXM1 + MNXM1104266 + MNXM754 in the cytosol_12. MNXR109827_c12, encoded by HLV40_RS07465 and HLV40_RS03880 and HLV40_RS12370.
- MNXM1104266 + MNXM738494 => MNXM727276 + MNXM731112 in the cytosol_12. MNXR111478_c12, encoded by HLV32_RS04360.
- MNXM3 + MNXM727276 + MNXM4587 => MNXM11 + MNXM728294 + MNXM5742 in the cytosol_12. MNXR134819_c12, encoded by HLV32_RS06740.
- MNXM5742 + MNXM9603 => MNXM1 + MNXM727276 + MNXM6573 in the cytosol_12. MNXR136211_c12, no gene assigned.
- 2 MNXM1 + MNXM1101289 + MNXM2758 => MNXM11 + MNXM13 + MNXM662 in the cytosol_12. MNXR114610_c12, encoded by HLV40_RS10925.
- H2O + MNXM662 => MNXM9 + MNXM730135 in the cytosol_12. MNXR104823_c12, encoded by HLV32_RS02905 or HLV32_RS09700.
- MNXM3 + MNXM730135 => MNXM1 + MNXM728294 + MNXM256 in the cytosol_12. MNXR104886_c12, encoded by HLV32_RS05150.
- H2O + MNXM1 + MNXM4998 => MNXM729302 + MNXM1104899 in the cytosol_12. MNXR113383_c12, encoded by HLV40_RS06940 and HLV40_RS10330 and HLV40_RS01125.
- MNXM729302 + MNXM1104899 => H2O + MNXM1 + MNXM4998 in the cytosol_12. MNXR113383_c12_r, encoded by HLV40_RS12480.
- MNXM1 + MNXM726092 + MNXM3054 => H2O + MNXM728294 + MNXM1104368 in the cytosol_12. MNXR190076_c12, encoded by HLV40_RS08875.
- MNXM1103553 + MNXM1104368 => MNXM11 + MNXM11740 in the cytosol_12. MNXR114873_c12, encoded by HLV40_RS11840 or HLV40_RS10105 or HLV40_RS10090.
- MNXM1 + MNXM1104368 + MNXM1193 => H2O + MNXM1101269 in the cytosol_12. MNXR140619_c12, no gene assigned.
- H2O + MNXM1101269 => MNXM1 + MNXM1104368 + MNXM1193 in the cytosol_12. MNXR140619_c12_r, encoded by HLV40_RS03390.
- 2 H2O + MNXM1 + MNXM2758 + MNXM727945 => MNXM622 + MNXM730271 + MNXM1984 in the cytosol_12. MNXR178013_c12, encoded by HLV40_RS12480.
- MNXM3 + MNXM738068 + MNXM622 + MNXM76 => H2O + MNXM1 + MNXM11 + MNXM728294 + MNXM1105732 + MNXM107505 + MNXM13 + MNXM960 in the cytosol_12. MNXR104858_c12, encoded by HLV32_RS02925.
- MNXM1105732 + MNXM142 => H2O + MNXM1092536 in the cytosol_12. MNXR154652_c12_r, encoded by HLV32_RS00360.
- H2O + MNXM1092536 => MNXM1105732 + MNXM142 in the cytosol_12. MNXR154652_c12, encoded by HLV32_RS00360.
- MNXM1105732 + MNXM29 => H2O + MNXM1092540 in the cytosol_12. MNXR154654_c12_r, encoded by HLV32_RS00360.
- H2O + MNXM1092540 => MNXM1105732 + MNXM29 in the cytosol_12. MNXR154654_c12, encoded by HLV32_RS00360.
- MNXM1105732 + MNXM741173 => H2O + MNXM8263 in the cytosol_12. MNXR137143_c12_r, encoded by HLV32_RS00360.
- H2O + MNXM8263 => MNXM1105732 + MNXM741173 in the cytosol_12. MNXR137143_c12, encoded by HLV32_RS00360.
- MNXM1105732 + MNXM1107769 => H2O + MNXM1092538 in the cytosol_12. MNXR154656_c12_r, encoded by HLV32_RS00360.
- H2O + MNXM1092538 => MNXM1105732 + MNXM1107769 in the cytosol_12. MNXR154656_c12, encoded by HLV32_RS00360.
- MNXM1105732 + MNXM244 => MNXM23 + MNXM144 in the cytosol_12. MNXR95865_c12_r, encoded by HLV32_RS06940.
- MNXM3 + MNXM144 + MNXM593 => 2 MNXM1 + MNXM11 + MNXM728294 + MNXM734864 in the cytosol_12. MNXR102345_c12, encoded by HLV40_RS02940 and HLV40_RS02945.
- MNXM1 + MNXM738702 + MNXM727019 => MNXM5 + MNXM727159 in the cytosol_12. MNXR176056_c12, encoded by HLV40_RS03420.
- MNXM5 + MNXM740330 => MNXM1 + MNXM738702 + MNXM735718 in the cytosol_12. MNXR173235_c12, encoded by HLV32_RS09760.
- H2O + MNXM1 + MNXM1099 => MNXM729302 + MNXM1178 in the cytosol_12. MNXR112805_c12, encoded by HLV40_RS02550.
- MNXM5 + MNXM1178 => MNXM1 + MNXM738702 + MNXM1532 in the cytosol_12. MNXR95898_c12, encoded by HLV40_RS05780.
- MNXM1 + MNXM738702 + MNXM725938 => MNXM5 + MNXM725916 in the cytosol_12. MNXR150756_c12, encoded by HLV40_RS10910.
- MNXM5 + MNXM162 => MNXM1 + MNXM738702 + MNXM1093495 in the cytosol_12. MNXR191205_c12, encoded by HLV32_RS09760.
- MNXM1 + MNXM738702 + MNXM1093495 => MNXM5 + MNXM3963 in the cytosol_12. MNXR173259_c12_r, encoded by HLV32_RS08100.
- MNXM8 + MNXM3963 => MNXM10 + MNXM13 + MNXM20 in the cytosol_12. MNXR173110_c12, encoded by HLV32_RS02185 or HLV32_RS02090 or HLV32_RS04005 or HLV32_RS12120.
- MNXM729302 + MNXM1 + MNXM738702 + MNXM20 => H2O + MNXM5 + MNXM741173 in the cytosol_12. MNXR100086_c12_r, encoded by HLV32_RS03020.
- MNXM5 + MNXM3963 => MNXM1 + MNXM738702 + MNXM1093495 in the cytosol_12. MNXR173259_c12, encoded by HLV32_RS08100.
- MNXM1 + MNXM1805 => MNXM13 + MNXM91795 in the cytosol_12. MNXR110386_c12, encoded by HLV40_RS01115.
- MNXM91795 => MNXM114184 in the cytosol_12. MNXR108531_c12, encoded by HLV40_RS05705.
- MNXM114184 => MNXM738834 in the cytosol_12. MNXR134397_c12_r, encoded by HLV40_RS08905 and HLV40_RS10825.
- H2O + MNXM738834 => MNXM1 + MNXM584 in the cytosol_12. MNXR95769_c12, encoded by HLV32_RS00450 or HLV32_RS00940 or HLV32_RS07560 or HLV32_RS07465 or HLV32_RS13060 or HLV32_RS07765.
- 2 MNXM1 + MNXM1101289 + MNXM4961 => MNXM11 + MNXM13 + MNXM662 in the cytosol_12. MNXR114031_c12, encoded by HLV40_RS01115.
- MNXM1 + MNXM8 + 2 MNXM726711 => MNXM10 + 2 MNXM726712 in the cytosol_12. MNXR106384_c12, no gene assigned.
- MNXM1 + MNXM727276 + MNXM740144 => MNXM1104531 + MNXM1277 in the cytosol_12. MNXR190202_c12_r, encoded by HLV32_RS10430.
- MNXM1104531 + MNXM1277 => MNXM1 + MNXM727276 + MNXM740144 in the cytosol_12. MNXR190202_c12, encoded by HLV32_RS06770.
- MNXM1 + MNXM465 => H2O + MNXM252 in the cytosol_12. MNXR97428_c12_r, no gene assigned.
- MNXM735438 + MNXM252 => MNXM732620 + MNXM235 in the cytosol_12. MNXR97426_c12, encoded by HLV32_RS08700.
- MNXM732620 + MNXM916 => H2O + MNXM13 + MNXM792 in the cytosol_12. MNXR122198_c12, encoded by HLV40_RS11835 or HLV40_RS11835.
- H2O + MNXM252 => MNXM1 + MNXM465 in the cytosol_12. MNXR97428_c12, encoded by HLV32_RS06990 or HLV32_RS10175.
- 2 MNXM1 + MNXM738702 + MNXM1406 => H2O + MNXM5 + MNXM1378 in the cytosol_12. MNXR100113_c12_r, encoded by HLV32_RS06510.
- MNXM5 + MNXM1255 => MNXM1 + MNXM738702 + MNXM732880 in the cytosol_12. MNXR116013_c12, encoded by HLV32_RS02545 or HLV32_RS10415.
- MNXM1 + MNXM29 + MNXM738068 => H2O + MNXM1093058 in the cytosol_12. MNXR157861_c12_r, encoded by HLV32_RS06020 or (HLV32_RS03725 and HLV32_RS06020).
- H2O + MNXM1093058 => MNXM1 + MNXM29 + MNXM738068 in the cytosol_12. MNXR157861_c12, encoded by HLV32_RS07060.
- MNXM1 + MNXM29 + MNXM741664 => H2O + MNXM1093062 in the cytosol_12. MNXR157881_c12_r, encoded by HLV32_RS00360.